# Thiamine metabolism - Corynebacterium diphtheriae HC02
KEGG pathway cde00730
Organism: Corynebacterium diphtheriae HC02 (Prokaryotes > Bacteria > Actinomycetota > Corynebacterium)
The steps and any description are KEGG's general ones. This genome's genes are matched to them by orthology.
Class: Metabolism > Metabolism of cofactors and vitamins

## Thiamine biosynthesis, prokaryotes, AIR (+ DXP/glycine) => TMP/TPP (module M00895, partly present)
Step 1: Sulfur-carrier protein => Adenylyl-[sulfur-carrier protein]. Reaction R07459. No gene is listed for this step.
Step 2: Adenylyl-[sulfur-carrier protein] => Thiocarboxy-[sulfur-carrier protein]. Reaction R07461. No gene is listed for this step.
Step 3: New starting compound: Glycine => Iminoglycine. Glycine + Oxygen <=> Iminoglycine + Hydrogen peroxide (R07463, EC 1.4.3.19). Catalysed by glycine oxidase: thiO (CDHC02_0032).
Step 4: 1-Deoxy-D-xylulose 5-phosphate + Iminoglycine + Thiocarboxy-[sulfur-carrier protein] => 2-[(2R,5Z)-2-Carboxy-4-methylthiazol-5(2H)-ylidene]ethyl phosphate. 1-Deoxy-D-xylulose 5-phosphate + Iminoglycine + Thiocarboxy-[sulfur-carrier protein] <=> 2-[(2R,5Z)-2-Carboxy-4-methylthiazol-5(2H)-ylidene]ethyl phosphate + Sulfur-carrier protein + 2 H2O (R10247, EC 2.8.1.10). Catalysed by thiazole synthase: thiG (CDHC02_0033).
Step 5: 2-[(2R,5Z)-2-Carboxy-4-methylthiazol-5(2H)-ylidene]ethyl phosphate => 2-(2-Carboxy-4-methylthiazol-5-yl)ethyl phosphate. Reaction R09977. No gene is listed for this step.
Step 6: New starting compound: Aminoimidazole ribotide => 4-Amino-2-methyl-5-(phosphooxymethyl)pyrimidine. Aminoimidazole ribotide + S-Adenosyl-L-methionine <=> 4-Amino-2-methyl-5-(phosphooxymethyl)pyrimidine + 5'-Deoxyadenosine + L-Methionine + Formate + CO (R03472, EC 4.1.99.17). Catalysed by phosphomethylpyrimidine synthase: thiC (CDHC02_0030).
Step 7: 4-Amino-2-methyl-5-(phosphooxymethyl)pyrimidine => 4-Amino-5-hydroxymethyl-2-methylpyrimidine diphosphate. ATP + 4-Amino-2-methyl-5-(phosphooxymethyl)pyrimidine <=> ADP + 4-Amino-5-hydroxymethyl-2-methylpyrimidine diphosphate (R04509, EC 2.7.4.7). Catalysed by hydroxymethylpyrimidine/phosphomethylpyrimidine kinase: thiD (CDHC02_0035).
Step 8: 4-Amino-5-hydroxymethyl-2-methylpyrimidine diphosphate + 2-(2-Carboxy-4-methylthiazol-5-yl)ethyl phosphate => Thiamin monophosphate. 4-Amino-5-hydroxymethyl-2-methylpyrimidine diphosphate + 2-(2-Carboxy-4-methylthiazol-5-yl)ethyl phosphate <=> Thiamin monophosphate + Diphosphate + CO2 (R10712, EC 2.5.1.3). Catalysed by thiamine-phosphate pyrophosphorylase: thiE (CDHC02_0031).
Step 9: Thiamin monophosphate => Thiamin diphosphate. ATP + Thiamin monophosphate <=> ADP + Thiamin diphosphate (R00617, EC 2.7.4.16). Catalysed by thiamine-monophosphate kinase: thiL (CDHC02_1043).

## Thiamine salvage pathway, HMP/HET => TMP (module M00899, partly present)
Step 1: 5-(2-Hydroxyethyl)-4-methylthiazole => 4-Methyl-5-(2-phosphooxyethyl)thiazole. Reaction R04448. No gene is listed for this step.
Step 2: New starting compound: 4-Amino-5-hydroxymethyl-2-methylpyrimidine => 4-Amino-2-methyl-5-(phosphooxymethyl)pyrimidine. ATP + 4-Amino-5-hydroxymethyl-2-methylpyrimidine <=> ADP + 4-Amino-2-methyl-5-(phosphooxymethyl)pyrimidine (R03471, EC 2.7.1.49). Catalysed by hydroxymethylpyrimidine/phosphomethylpyrimidine kinase: thiD.
Step 3: 4-Amino-2-methyl-5-(phosphooxymethyl)pyrimidine => 4-Amino-5-hydroxymethyl-2-methylpyrimidine diphosphate. Reaction R04509 (thiD), as in step 7 of module M00895.
Step 4: 4-Amino-5-hydroxymethyl-2-methylpyrimidine diphosphate + 4-Methyl-5-(2-phosphooxyethyl)thiazole => Thiamin monophosphate. 4-Amino-5-hydroxymethyl-2-methylpyrimidine diphosphate + 4-Methyl-5-(2-phosphooxyethyl)thiazole <=> Diphosphate + Thiamin monophosphate (R03223, EC 2.5.1.3). Catalysed by thiamine-phosphate pyrophosphorylase: thiE.

## Further reactions
Thiamin monophosphate => Thiamine. Thiamin monophosphate + H2O <=> Thiamine + Orthophosphate (R02135, EC 3.1.3.100). Catalysed by ribosome biogenesis GTPase / thiamine phosphate phosphatase: CDHC02_0649.
Thiamin diphosphate => Thiamin monophosphate. Thiamin diphosphate + H2O <=> Thiamin monophosphate + Orthophosphate (R00615, EC 3.6.1.-). Catalysed by ribosome biogenesis GTPase / thiamine phosphate phosphatase: CDHC02_0649.
Thiamin diphosphate => Thiamin triphosphate. Thiamin diphosphate + ADP <=> Thiamin triphosphate + AMP (R11319, EC 2.7.4.3). Catalysed by adenylate kinase: adk (CDHC02_0486).
D-Glyceraldehyde 3-phosphate + Pyruvate => 1-Deoxy-D-xylulose 5-phosphate. Pyruvate + D-Glyceraldehyde 3-phosphate <=> 1-Deoxy-D-xylulose 5-phosphate + CO2 (R05636, EC 2.2.1.7). Catalysed by 1-deoxy-D-xylulose-5-phosphate synthase: dxs (CDHC02_1298).
[Enzyme]-cysteine + L-Cysteine => [Enzyme]-S-sulfanylcysteine. [Enzyme]-cysteine + L-Cysteine <=> [Enzyme]-S-sulfanylcysteine + L-Alanine (R07460, EC 2.8.1.7). Catalysed by cysteine desulfurase: iscS (CDHC02_0981).
